Glycerophospholipid metabolism in Enterococcus faecalis TX1346 (part 2 of 2)
Subsystem of AGORA2 Enterococcus faecalis TX1346, a genome-scale metabolic model of Enterococcus faecalis TX1346, version 2.01. It holds 177 reactions and 60 genes.

90. isotetradecanoyl-1-acylglycerol-3-phosphate O-acyltransferase, EC 2.3.1.51
   1-isotetradecanoyl-sn-glycerol 3-phosphate (12-methyl-tridecanoyl, iso-C14) + fa1coa,Iso-C14:0 CoA Isotetradecanoyl-CoA -> CoA + H+ + 1,2-diisotetradecanoyl-sn-glycerol 3-phosphate (12-methyl-tridecanoyl, iso-C14)  (cytosol)
   Genes: WP_002356461.1 or HMPREF9519_RS03645

91. isotetradecanoyl-phosphatidate cytidylyltransferase, EC 2.7.7.41
   CTP + H+ + 1,2-diisotetradecanoyl-sn-glycerol 3-phosphate (12-methyl-tridecanoyl, iso-C14) -> CDP-1,2-diisotetradecanoylglycerol (12-methyl-tridecanoyl, iso-C14) + Diphosphate  (cytosol)
   Genes: HMPREF9519_RS15230 or WP_002359680.1

92. isotetradecanoyl-CDPdiacylglycerolsn-glycerol-3-phosphate 3-phosphatidyltransferase, EC 2.7.8.5
   CDP-1,2-diisotetradecanoylglycerol (12-methyl-tridecanoyl, iso-C14) + Glycerol 3-phosphate -> CMP + H+ + Phosphatidylglycerophosphate (12-methyltridecanoyl, iso-C14)  (cytosol)
   Genes: HMPREF9519_RS13280 or WP_002365382.1

93. isotetradecanoyl-Phosphatidylglycerophosphate phosphohydrolase, EC 3.1.3.27
   H2O + Phosphatidylglycerophosphate (12-methyltridecanoyl, iso-C14) -> Phosphatidylglycerol (12-methyltridecanoyl, iso-C14) + phosphate  (cytosol)
   Genes: WP_010710809.1

94. isopentadecanoyl-glycerol-3-phosphate O-acyltransferase, EC 2.3.1.15
   Glycerol 3-phosphate + H+ + fa3coa,Iso-C15:0 CoA Isopentadecanoyl-CoA -> 1-isopentadecanoyl-sn-glycerol 3-phosphate (13-methyl-tetradecanoyl, iso-C15) + CoA  (cytosol)
   Genes: WP_002360243.1 or (HMPREF9519_RS16060 and HMPREF9519_RS13115)

95. isopentadecanoyl-1-acylglycerol-3-phosphate O-acyltransferase, EC 2.3.1.51
   1-isopentadecanoyl-sn-glycerol 3-phosphate (13-methyl-tetradecanoyl, iso-C15) + fa3coa,Iso-C15:0 CoA Isopentadecanoyl-CoA -> CoA + H+ + 1,2-diisopentadecanoyl-sn-glycerol 3-phosphate (13-methyl-tetradecanoyl, iso-C15)  (cytosol)
   Genes: WP_002356461.1 or HMPREF9519_RS03645

96. isopentadecanoyl-phosphatidate cytidylyltransferase, EC 2.7.7.41
   CTP + H+ + 1,2-diisopentadecanoyl-sn-glycerol 3-phosphate (13-methyl-tetradecanoyl, iso-C15) -> CDP-1,2-diisopentadecanoylglycerol (13-methyl-tetradecanoyl, iso-C15) + Diphosphate  (cytosol)
   Genes: WP_002359680.1 or HMPREF9519_RS15230

97. isopentadecanoyl-CDPdiacylglycerolsn-glycerol-3-phosphate 3-phosphatidyltransferase, EC 2.7.8.5
   CDP-1,2-diisopentadecanoylglycerol (13-methyl-tetradecanoyl, iso-C15) + Glycerol 3-phosphate -> CMP + H+ + Phosphatidylglycerophosphate (13-methyltetradecanoyl, iso-C15)  (cytosol)
   Genes: HMPREF9519_RS13280 or WP_002365382.1

98. isopentadecanoyl-Phosphatidylglycerophosphate phosphohydrolase, EC 3.1.3.27
   H2O + Phosphatidylglycerophosphate (13-methyltetradecanoyl, iso-C15) -> Phosphatidylglycerol (13-methyltetradecanoyl, iso-C15) + phosphate  (cytosol)
   Genes: WP_010710809.1

99. isohexadecanoyl-glycerol-3-phosphate O-acyltransferase, EC 2.3.1.15
   Glycerol 3-phosphate + H+ + fa6coa,Iso-C16:0 CoA Isohexadecanoyl-CoA -> 1-isohexadecanoyl-sn-glycerol 3-phosphate (14-methyl-pentadecanoyl, iso-C16) + CoA  (cytosol)
   Genes: WP_002360243.1 or (HMPREF9519_RS13115 and HMPREF9519_RS16060)

100. isohexadecanoyl-1-acylglycerol-3-phosphate O-acyltransferase, EC 2.3.1.51
   1-isohexadecanoyl-sn-glycerol 3-phosphate (14-methyl-pentadecanoyl, iso-C16) + fa6coa,Iso-C16:0 CoA Isohexadecanoyl-CoA -> CoA + H+ + 1,2-diisohexadecanoyl-sn-glycerol 3-phosphate (14-methyl-pentadecanoyl, iso-C16)  (cytosol)
   Genes: HMPREF9519_RS03645 or WP_002356461.1

101. isohexadecanoyl-phosphatidate cytidylyltransferase, EC 2.7.7.41
   CTP + H+ + 1,2-diisohexadecanoyl-sn-glycerol 3-phosphate (14-methyl-pentadecanoyl, iso-C16) -> CDP-1,2-diisohexadecanoylglycerol (14-methyl-pentadecanoyl, iso-C16) + Diphosphate  (cytosol)
   Genes: WP_002359680.1 or HMPREF9519_RS15230

102. isohexadecanoyl-CDPdiacylglycerolsn-glycerol-3-phosphate 3-phosphatidyltransferase, EC 2.7.8.5
   CDP-1,2-diisohexadecanoylglycerol (14-methyl-pentadecanoyl, iso-C16) + Glycerol 3-phosphate -> CMP + H+ + Phosphatidylglycerophosphate (14-methylpentadecanoyl, iso-C16)  (cytosol)
   Genes: WP_002365382.1 or HMPREF9519_RS13280

103. isohexadecanoyl-Phosphatidylglycerophosphate phosphohydrolase, EC 3.1.3.27
   H2O + Phosphatidylglycerophosphate (14-methylpentadecanoyl, iso-C16) -> Phosphatidylglycerol (14-methylpentadecanoyl, iso-C16) + phosphate  (cytosol)
   Genes: WP_010710809.1

104. isoheptadecanoyl-glycerol-3-phosphate O-acyltransferase, EC 2.3.1.15
   Glycerol 3-phosphate + fa11coa, Iso-C17:0 CoA Isoheptadecanoyl-CoA -> 1-isoheptadecanoyl-sn-glycerol 3-phosphate (15-methyl-hexadecanoyl, iso-C17) + CoA  (cytosol)
   Genes: WP_002360243.1 or (HMPREF9519_RS16060 and HMPREF9519_RS13115)

105. isoheptadecanoyl-1-acylglycerol-3-phosphate O-acyltransferase, EC 2.3.1.51
   1-isoheptadecanoyl-sn-glycerol 3-phosphate (15-methyl-hexadecanoyl, iso-C17) + fa11coa, Iso-C17:0 CoA Isoheptadecanoyl-CoA -> CoA + 1,2-diisoheptadecanoyl-sn-glycerol 3-phosphate (15-methyl-hexadecanoyl, iso-C17)  (cytosol)
   Genes: WP_002356461.1 or HMPREF9519_RS03645

106. isoheptadecanoyl-phosphatidate cytidylyltransferase, EC 2.7.7.41
   CTP + H+ + 1,2-diisoheptadecanoyl-sn-glycerol 3-phosphate (15-methyl-hexadecanoyl, iso-C17) -> CDP-1,2-diisoheptadecanoylglycerol (15-methyl-hexadecanoyl, iso-C17) + Diphosphate  (cytosol)
   Genes: HMPREF9519_RS15230 or WP_002359680.1

107. isoheptadecanoyl-CDPdiacylglycerolsn-glycerol-3-phosphate 3-phosphatidyltransferase, EC 2.7.8.5
   CDP-1,2-diisoheptadecanoylglycerol (15-methyl-hexadecanoyl, iso-C17) + Glycerol 3-phosphate -> CMP + H+ + Phosphatidylglycerophosphate (15-methyl-hexadecanoyl, iso-C17)  (cytosol)
   Genes: HMPREF9519_RS13280 or WP_002365382.1

108. isoheptadecanoyl-Phosphatidylglycerophosphate phosphohydrolase, EC 3.1.3.27
   H2O + Phosphatidylglycerophosphate (15-methyl-hexadecanoyl, iso-C17) -> Phosphatidylglycerol (15-methyl-hexadecanoyl, iso-C17) + phosphate  (cytosol)
   Genes: WP_010710809.1

109. isoheptadecanoyl-CDPdiacylglycerol-serine O-phosphatidyltransferase, EC 2.7.8.8
   CDP-1,2-diisoheptadecanoylglycerol (15-methyl-hexadecanoyl, iso-C17) + L-serine -> CMP + H+ + Phosphatidylserine (15-methyl-hexadecanoyl, iso-C17)  (cytosol)

110. isoheptadecanoyl-phosphatidylserine decarboxylase, EC 4.1.1.65
   H+ + Phosphatidylserine (15-methyl-hexadecanoyl, iso-C17) -> CO2 + Phosphatidylethanolamine (15-methyl-hexadecanoyl, iso-C17)  (cytosol)

111. isoheptadecanoyl-phosphatidic acid phosphatase, EC 3.1.3.4
   H2O + 1,2-diisoheptadecanoyl-sn-glycerol 3-phosphate (15-methyl-hexadecanoyl, iso-C17) -> 1,2-Diisoheptadecanoyl-sn-glycerol + phosphate  (cytosol)

112. isoheptadecanoyl-Diacylglycerol kinase, EC 2.7.1.107
   1,2-Diisoheptadecanoyl-sn-glycerol + ATP -> ADP + H+ + 1,2-diisoheptadecanoyl-sn-glycerol 3-phosphate (15-methyl-hexadecanoyl, iso-C17)  (cytosol)
   Genes: WP_002395235.1 or HMPREF9519_RS10070 or WP_002355572.1 or WP_002395490.1

113. glycerol-3-phosphate cytidylyltransferase, EC 2.7.7.39
   CTP + Glycerol 3-phosphate + H+ -> CDPglycerol + Diphosphate  (cytosol)
   Genes: WP_002360556.1 or HMPREF9519_RS05190

114. Glycerol-3-Phosphate Dehydrogenase (NAD), EC 1.1.1.94
   Glycerol 3-phosphate + NAD+ <-> Dihydroxyacetone phosphate + H+ + NADH  (cytosol)
   Genes: HMPREF9519_RS04100 or HMPREF9519_RS04100

115. Alkaline Phosphatase, EC 3.1.3.1
   Dihydroxyacetone phosphate + H2O -> glycerone + phosphate  (cytosol)
   Genes: HMPREF9519_RS04350 or WP_033657725.1 or WP_002357548.1

116. glycerol-3-phosphate dehydrogenase (NADP), EC 1.1.1.94
   Glycerol 3-phosphate + NADP+ -> Dihydroxyacetone phosphate + H+ + NADPH  (cytosol)
   Genes: HMPREF9519_RS04100 or HMPREF9519_RS04100

117. glycerol 3 phosphate oxidase, EC 1.1.3.21
   Glycerol 3-phosphate + O2 -> Dihydroxyacetone phosphate + Hydrogen peroxide  (cytosol)
   Genes: HMPREF9519_RS06765 or WP_002395193.1

118. Glycerophosphodiester glycerophosphohydrolase
   Glycerophosphodiester + H2O <-> Glycerol 3-phosphate + H+ + alcohol  (cytosol)
   Genes: WP_025187815.1 or WP_025187785.1

119. N-Acyl-L-amino-acid amidohydrolase
   N-Acyl-L-amino acid + H2O <-> R total + H+ + L-2-Amino acid  (cytosol)
   Genes: WP_002395998.1

120. apolipoprotein N acyl transferase, EC 2.3.1.-
   Acetyl-CoA + H2O + 2,3,4,5-Tetrahydrodipicolinate <-> N Acetyl L 2 amino 6 oxopimelate + CoA  (cytosol)
   Genes: 749516.3.2438.peg

121. CTP:D-fructose-6-phosphate 1-phosphotransferase
   CTP + D-Fructose 6-phosphate <-> CDP + D-Fructose 1,6-bisphosphate + H+  (cytosol)
   Genes: HMPREF9519_RS16895

122. diacylglycerol kinase (n-C12:0), EC 2.7.1.107
   1,2-Diacyl-sn-glycerol (didodecanoyl, n-C12:0) + ATP -> ADP + H+ + 1,2-didodecanoyl-sn-glycerol 3-phosphate  (cytosol)
   Genes: WP_002395235.1 or WP_002395490.1 or WP_002355572.1 or HMPREF9519_RS10070

123. diacylglycerol kinase (n-C14:0), EC 2.7.1.107
   1,2-Diacyl-sn-glycerol (ditetradecanoyl, n-C14:0) + ATP -> ADP + H+ + 1,2-ditetradecanoyl-sn-glycerol 3-phosphate  (cytosol)
   Genes: WP_002395235.1 or WP_002395490.1 or WP_002355572.1 or HMPREF9519_RS10070

124. diacylglycerol kinase (n-C14:1), EC 2.7.1.107
   1,2-Diacyl-sn-glycerol (ditetradec-7-enoyl, n-C14:1) + ATP -> ADP + H+ + 1,2-ditetradec-7-enoyl-sn-glycerol 3-phosphate  (cytosol)
   Genes: WP_002355572.1 or HMPREF9519_RS10070 or WP_002395490.1 or WP_002395235.1

125. diacylglycerol kinase (n-C16:0), EC 2.7.1.107
   1,2-Diacyl-sn-glycerol (dihexadecanoyl, n-C16:0) + ATP -> ADP + H+ + 1,2-dihexadecanoyl-sn-glycerol 3-phosphate  (cytosol)
   Genes: WP_002395490.1 or WP_002355572.1 or HMPREF9519_RS10070 or WP_002395235.1

126. diacylglycerol kinase (n-C16:1), EC 2.7.1.107
   1,2-Diacyl-sn-glycerol (dihexadec-9-enoyl, n-C16:1) + ATP -> ADP + H+ + 1,2-dihexadec-9-enoyl-sn-glycerol 3-phosphate  (cytosol)
   Genes: WP_002395235.1 or WP_002395490.1 or HMPREF9519_RS10070 or WP_002355572.1

127. diacylglycerol kinase (n-C18:1), EC 2.7.1.107
   1,2-Diacyl-sn-glycerol (dioctadec-11-enoyl, n-C18:1) + ATP -> ADP + H+ + 1,2-dioctadec-11-enoyl-sn-glycerol 3-phosphate  (cytosol)
   Genes: WP_002395235.1 or WP_002395490.1 or WP_002355572.1 or HMPREF9519_RS10070

128. Ethanolamine-Phosphate Cytidylyltransferase, EC 2.7.7.14
   (2-Aminoethyl)phosphonate + CTP + H+ -> CMP-2-aminoethylphosphonate + Diphosphate  (cytosol)
   Genes: HMPREF9519_RS08640

129. Glycerol 1,2-cyclic phosphate 2-glycerophosphohydrolase
   Glycerol 1,2-cyclic phosphate + H2O <-> DL-Glyceryl 1-phosphate  (cytosol)
   Genes: WP_025187815.1 or WP_025187785.1

130. Glycerophosphodiester Phosphodiesterase (Glycerophosphocholine), EC 3.1.4.2, 3.1.4.46
   sn-Glycero-3-phosphocholine + H2O -> Choline + Glycerol 3-phosphate + H+  (cytosol)
   Genes: (HMPREF9519_RS09150 or WP_002394960.1 or HMPREF9519_RS04705 or HMPREF9519_RS06660) or (WP_025187785.1 or WP_025187815.1)

131. Choline dehydrogenase (NADP)
   Choline + NADP+ <-> betaine aldehyde + H+ + NADPH  (cytosol)
   Genes: HMPREF9519_RS16090 or HMPREF9519_RS03800 or HMPREF9519_RS10425 or WP_002395975.1 or WP_002396314.1

132. Choline Kinase, EC 2.7.1.32
   ATP + Choline -> ADP + choline phosphate(1-) + H+  (cytosol)
   Genes: HMPREF9519_RS03780 or WP_002355780.1

133. anteisopentadecanoyl-Diacylglycerol kinase, EC 2.7.1.107
   1,2-Dianteisopentadecanoyl-sn-glycerol + ATP -> ADP + H+ + 1,2-dianteisopentadecanoyl-sn-glycerol 3-phosphate (12-methyl-tetradecanoyl, anteiso-C15)  (cytosol)
   Genes: WP_002395235.1 or WP_002395490.1 or WP_002355572.1 or HMPREF9519_RS10070

134. isohexadecanoyl-Diacylglycerol kinase, EC 2.7.1.107
   1,2-Diisohexadecanoyl-sn-glycerol + ATP -> ADP + H+ + 1,2-diisohexadecanoyl-sn-glycerol 3-phosphate (14-methyl-pentadecanoyl, iso-C16)  (cytosol)
   Genes: WP_002395490.1 or HMPREF9519_RS10070 or WP_002355572.1 or WP_002395235.1

135. isopentadecanoyl-Diacylglycerol kinase, EC 2.7.1.107
   1,2-Diisopentadecanoyl-sn-glycerol + ATP -> ADP + H+ + 1,2-diisopentadecanoyl-sn-glycerol 3-phosphate (13-methyl-tetradecanoyl, iso-C15)  (cytosol)
   Genes: WP_002395490.1 or WP_002355572.1 or HMPREF9519_RS10070 or WP_002395235.1

136. isotetradecanoyl-Diacylglycerol kinase, EC 2.7.1.107
   1,2-Diisotetradecanoyl-sn-glycerol + ATP -> ADP + H+ + 1,2-diisotetradecanoyl-sn-glycerol 3-phosphate (12-methyl-tridecanoyl, iso-C14)  (cytosol)
   Genes: WP_002355572.1 or HMPREF9519_RS10070 or WP_002395490.1 or WP_002395235.1

137. Lysolecithin 2,3-acylmutase
   2-Acyl-Sn-Glycero-3-Phosphocholine <-> lysophosphatidylcholine  (cytosol)
   Genes: HMPREF9519_RS08265 or HMPREF9519_RS10130 or WP_002356936.1 or HMPREF9519_RS09190

138. Lysophospholipase L1 (2-acylglycerophosphoethanolamine, n-C12:0), EC 3.1.1.5
   1-Acyl-sn-glycero-3-phosphoethanolamine (n-C12:0) + H2O -> laurate + sn-Glycero-3-phosphoethanolamine + H+  (cytosol)
   Genes: HMPREF9519_RS07085

139. Glycerophosphodiester phosphodiesterase (Glycerophosphoethanolamine), EC 3.1.4.46
   sn-Glycero-3-phosphoethanolamine + H2O -> Ethanolamine + Glycerol 3-phosphate + H+  (cytosol)
   Genes: (HMPREF9519_RS06660 or WP_002394960.1 or HMPREF9519_RS09150 or HMPREF9519_RS04705) or (WP_025187785.1 or WP_025187815.1)

140. Lysophospholipase L1 (2-acylglycerophosphoethanolamine, n-C14:0), EC 3.1.1.5
   1-Acyl-sn-glycero-3-phosphoethanolamine (n-C14:0) + H2O -> sn-Glycero-3-phosphoethanolamine + H+ + tetradecanoate (n-C14:0)  (cytosol)
   Genes: HMPREF9519_RS07085

141. Lysophospholipase L1 (2-acylglycerophosphoethanolamine, n-C14:1), EC 3.1.1.5
   1-Acyl-sn-glycero-3-phosphoethanolamine (n-C14:1) + H2O -> sn-Glycero-3-phosphoethanolamine + H+ + tetradecenoate (n-C14:1)  (cytosol)
   Genes: HMPREF9519_RS07085

142. Lysophospholipase L1 (2-acylglycerophosphoethanolamine, n-C16:0), EC 3.1.1.5
   1-Acyl-sn-glycero-3-phosphoethanolamine (n-C16:0) + H2O -> sn-Glycero-3-phosphoethanolamine + H+ + Hexadecanoate (n-C16:0)  (cytosol)
   Genes: HMPREF9519_RS07085

143. Lysophospholipase L1 (2-acylglycerophosphoethanolamine, n-C16:1), EC 3.1.1.5
   1-Acyl-sn-glycero-3-phosphoethanolamine (n-C16:1) + H2O -> sn-Glycero-3-phosphoethanolamine + H+ + Hexadecenoate (n-C16:1)  (cytosol)
   Genes: HMPREF9519_RS07085

144. Lysophospholipase L1 (2-acylglycerophosphoethanolamine, n-C18:0), EC 3.1.1.5
   1-Acyl-sn-glycero-3-phosphoethanolamine (n-C18:0) + H2O -> sn-Glycero-3-phosphoethanolamine + H+ + octadecanoate (n-C18:0)  (cytosol)
   Genes: HMPREF9519_RS07085

145. Lysophospholipase L1 (2-acylglycerophosphoethanolamine, n-C18:1), EC 3.1.1.5
   1-Acyl-sn-glycero-3-phosphoethanolamine (n-C18:1) + H2O -> sn-Glycero-3-phosphoethanolamine + H+ + octadecenoate (n-C18:1)  (cytosol)
   Genes: HMPREF9519_RS07085

146. Lysophospholipase L1 (2-acylglycerophosphoglycerol, n-C12:0), EC 3.1.1.5
   1-Acyl-sn-glycero-3-phosphoglycerol (n-C12:0) + H2O -> laurate + Glycerophosphoglycerol + H+  (cytosol)
   Genes: HMPREF9519_RS07085

147. Glycerophosphodiester phosphodiesterase (Glycerophosphoglycerol), EC 3.1.4.46
   Glycerophosphoglycerol + H2O -> Glycerol 3-phosphate + Glycerol + H+  (cytosol)
   Genes: HMPREF9519_RS06660 or HMPREF9519_RS04705 or HMPREF9519_RS09150 or WP_002394960.1

148. Lysophospholipase L1 (2-acylglycerophosphoglycerol, n-C14:0), EC 3.1.1.5
   1-Acyl-sn-glycero-3-phosphoglycerol (n-C14:0) + H2O -> Glycerophosphoglycerol + H+ + tetradecanoate (n-C14:0)  (cytosol)
   Genes: HMPREF9519_RS07085

149. Lysophospholipase L1 (2-acylglycerophosphoglycerol, n-C14:1), EC 3.1.1.5
   1-Acyl-sn-glycero-3-phosphoglycerol (n-C14:1) + H2O -> Glycerophosphoglycerol + H+ + tetradecenoate (n-C14:1)  (cytosol)
   Genes: HMPREF9519_RS07085

150. Lysophospholipase L1 (2-acylglycerophosphoglycerol, n-C16:0), EC 3.1.1.5
   1-Acyl-sn-glycero-3-phosphoglycerol (n-C16:0) + H2O -> Glycerophosphoglycerol + H+ + Hexadecanoate (n-C16:0)  (cytosol)
   Genes: HMPREF9519_RS07085

151. Lysophospholipase L1 (2-acylglycerophosphoglycerol, n-C16:1), EC 3.1.1.5
   1-Acyl-sn-glycero-3-phosphoglycerol (n-C16:1) + H2O -> Glycerophosphoglycerol + H+ + Hexadecenoate (n-C16:1)  (cytosol)
   Genes: HMPREF9519_RS07085

152. Lysophospholipase L1 (2-acylglycerophosphoglycerol, n-C18:0), EC 3.1.1.5
   1-Acyl-sn-glycero-3-phosphoglycerol (n-C18:0) + H2O -> Glycerophosphoglycerol + H+ + octadecanoate (n-C18:0)  (cytosol)
   Genes: HMPREF9519_RS07085

153. Lysophospholipase L1 (2-acylglycerophosphoglycerol, n-C18:1), EC 3.1.1.5
   1-Acyl-sn-glycero-3-phosphoglycerol (n-C18:1) + H2O -> Glycerophosphoglycerol + H+ + octadecenoate (n-C18:1)  (cytosol)
   Genes: HMPREF9519_RS07085

154. Lysophospholipase L2 (2-acylglycerophosphotidate, n-C12:0), EC 3.1.1.5
   2-dodecanoyl-sn-glycerol 3-phosphate + H2O -> laurate + Glycerol 3-phosphate + 2 H+  (cytosol)
   Genes: HMPREF9519_RS07085

155. Lysophospholipase L2 (2-acylglycerophosphotidate, n-C14:0), EC 3.1.1.5
   2-tetradecanoyl-sn-glycerol 3-phosphate + H2O -> Glycerol 3-phosphate + 2 H+ + tetradecanoate (n-C14:0)  (cytosol)
   Genes: HMPREF9519_RS07085

156. Lysophospholipase L2 (2-acylglycerophosphotidate, n-C14:1), EC 3.1.1.5
   2-tetradec-7-enoyl-sn-glycerol 3-phosphate + H2O -> Glycerol 3-phosphate + 2 H+ + tetradecenoate (n-C14:1)  (cytosol)
   Genes: HMPREF9519_RS07085

157. Lysophospholipase L2 (2-acylglycerophosphotidate, n-C16:0), EC 3.1.1.5
   2-hexadecanoyl-sn-glycerol 3-phosphate + H2O -> Glycerol 3-phosphate + 2 H+ + Hexadecanoate (n-C16:0)  (cytosol)
   Genes: HMPREF9519_RS07085

158. Lysophospholipase L2 (2-acylglycerophosphotidate, n-C16:1), EC 3.1.1.5
   2-hexadec-9-enoyl-sn-glycerol 3-phosphate + H2O -> Glycerol 3-phosphate + 2 H+ + Hexadecenoate (n-C16:1)  (cytosol)
   Genes: HMPREF9519_RS07085

159. Lysophospholipase L2 (2-acylglycerophosphotidate, n-C18:0), EC 3.1.1.5
   2-octadecanoyl-sn-glycerol 3-phosphate + H2O -> Glycerol 3-phosphate + 2 H+ + octadecanoate (n-C18:0)  (cytosol)
   Genes: HMPREF9519_RS07085

160. Lysophospholipase L2 (2-acylglycerophosphotidate, n-C18:1), EC 3.1.1.5
   2-octadec-11-enoyl-sn-glycerol 3-phosphate + H2O -> Glycerol 3-phosphate + 2 H+ + octadecenoate (n-C18:1)  (cytosol)
   Genes: HMPREF9519_RS07085

161. Lysophospholipase L2 (2-acylglycerophosphoethanolamine, n-C12:0), EC 3.1.1.5
   2-Acyl-sn-glycero-3-phosphoethanolamine (n-C12:0) + H2O -> laurate + sn-Glycero-3-phosphoethanolamine + H+  (cytosol)
   Genes: HMPREF9519_RS07085

162. Lysophospholipase L2 (2-acylglycerophosphoethanolamine, n-C14:0), EC 3.1.1.5
   2-Acyl-sn-glycero-3-phosphoethanolamine (n-C14:0) + H2O -> sn-Glycero-3-phosphoethanolamine + H+ + tetradecanoate (n-C14:0)  (cytosol)
   Genes: HMPREF9519_RS07085

163. Lysophospholipase L2 (2-acylglycerophosphoethanolamine, n-C14:1), EC 3.1.1.5
   2-Acyl-sn-glycero-3-phosphoethanolamine (n-C14:1) + H2O -> sn-Glycero-3-phosphoethanolamine + H+ + tetradecenoate (n-C14:1)  (cytosol)
   Genes: HMPREF9519_RS07085

164. Lysophospholipase L2 (2-acylglycerophosphoethanolamine, n-C16:0), EC 3.1.1.5
   2-Acyl-sn-glycero-3-phosphoethanolamine (n-C16:0) + H2O -> sn-Glycero-3-phosphoethanolamine + H+ + Hexadecanoate (n-C16:0)  (cytosol)
   Genes: HMPREF9519_RS07085

165. Lysophospholipase L2 (2-acylglycerophosphoethanolamine, n-C16:1), EC 3.1.1.5
   2-Acyl-sn-glycero-3-phosphoethanolamine (n-C16:1) + H2O -> sn-Glycero-3-phosphoethanolamine + H+ + Hexadecenoate (n-C16:1)  (cytosol)
   Genes: HMPREF9519_RS07085

166. Lysophospholipase L2 (2-acylglycerophosphoethanolamine, n-C18:0), EC 3.1.1.5
   2-Acyl-sn-glycero-3-phosphoethanolamine (n-C18:0) + H2O -> sn-Glycero-3-phosphoethanolamine + H+ + octadecanoate (n-C18:0)  (cytosol)
   Genes: HMPREF9519_RS07085

167. Lysophospholipase L2 (2-acylglycerophosphoethanolamine, n-C18:1), EC 3.1.1.5
   2-Acyl-sn-glycero-3-phosphoethanolamine (n-C18:1) + H2O -> sn-Glycero-3-phosphoethanolamine + H+ + octadecenoate (n-C18:1)  (cytosol)
   Genes: HMPREF9519_RS07085

168. Lysophospholipase L2 (2-acylglycerophosphoglycerol, n-C12:0), EC 3.1.1.5
   2-Acyl-sn-glycero-3-phosphoglycerol (n-C12:0) + H2O -> laurate + Glycerophosphoglycerol + H+  (cytosol)
   Genes: HMPREF9519_RS07085

169. Lysophospholipase L2 (2-acylglycerophosphoglycerol, n-C14:0), EC 3.1.1.5
   2-Acyl-sn-glycero-3-phosphoglycerol (n-C14:0) + H2O -> Glycerophosphoglycerol + H+ + tetradecanoate (n-C14:0)  (cytosol)
   Genes: HMPREF9519_RS07085

170. Lysophospholipase L2 (2-acylglycerophosphoglycerol, n-C14:1), EC 3.1.1.5
   2-Acyl-sn-glycero-3-phosphoglycerol (n-C14:1) + H2O -> Glycerophosphoglycerol + H+ + tetradecenoate (n-C14:1)  (cytosol)
   Genes: HMPREF9519_RS07085

171. Lysophospholipase L2 (2-acylglycerophosphoglycerol, n-C16:0), EC 3.1.1.5
   2-Acyl-sn-glycero-3-phosphoglycerol (n-C16:0) + H2O -> Glycerophosphoglycerol + H+ + Hexadecanoate (n-C16:0)  (cytosol)
   Genes: HMPREF9519_RS07085

172. Lysophospholipase L2 (2-acylglycerophosphoglycerol, n-C16:1), EC 3.1.1.5
   2-Acyl-sn-glycero-3-phosphoglycerol (n-C16:1) + H2O -> Glycerophosphoglycerol + H+ + Hexadecenoate (n-C16:1)  (cytosol)
   Genes: HMPREF9519_RS07085

173. Lysophospholipase L2 (2-acylglycerophosphoglycerol, n-C18:0), EC 3.1.1.5
   2-Acyl-sn-glycero-3-phosphoglycerol (n-C18:0) + H2O -> Glycerophosphoglycerol + H+ + octadecanoate (n-C18:0)  (cytosol)
   Genes: HMPREF9519_RS07085

174. Lysophospholipase L2 (2-acylglycerophosphoglycerol, n-C18:1), EC 3.1.1.5
   2-Acyl-sn-glycero-3-phosphoglycerol (n-C18:1) + H2O -> Glycerophosphoglycerol + H+ + octadecenoate (n-C18:1)  (cytosol)
   Genes: HMPREF9519_RS07085

175. CTP:N-methylethanolamine-phosphate cytidylyltransferase
   N-methylethanolaminium phosphate(1-) + CTP + H+ <-> CDP-N-methylethanolamine + Diphosphate  (cytosol)
   Genes: WP_002378508.1 or HMPREF9519_RS07770 or WP_002366946.1

176. Phosphoethanolamine Cytidyltransferase, EC 2.7.7.14
   CTP + O-phosphonatoethanaminium(1-) + H+ -> CDP-ethanolamine(1-) + Diphosphate  (cytosol)
   Genes: HMPREF9519_RS08640

177. Alkyl Acylglycerol Phosphoethanolamine Transferase
   1-alkyl 2-acylglycerol + CDP-ethanolamine(1-) + H+ -> 1-alkyl 2-acylglycerol 3-phosphoethanolamine + CMP + H2O  (cytosol)
   Genes: WP_002395757.1 or HMPREF9519_RS11710